AGORA2 Escherichia coli 09BKT078844: Glycerophospholipid metabolism (part 1 of 2)
Organism: Escherichia coli 09BKT078844
205 reactions and 75 genes.

1. 2-Acyl-1-(1-alkenyl)-sn-glycero-3-phosphate hydrolase
   2-Acyl-1-(1-Alkenyl)-Sn-Glycero-3-Phosphate + Water ⇌ 1-Alkenyl-2-acylglycerol + 2 proton + hydrogenphosphate  (cytosol)
   Genes: WP_001302045.1

2. CDPcholine:1-alkenyl-2-acylglycerol cholinephosphotransferase
   1-Alkenyl-2-acylglycerol + CDPcholine ⇌ Choline plasmalogen + CMP + proton  (cytosol)
   Genes: WP_001295633.1

3. Acetyl-CoA:1-alkyl-sn-glycero-3-phosphate 2-O-acetyltransferase
   1-alkyl-sn-glycerol 3-phosphate(1-) + Acetyl-CoA + proton ⇌ 2-Acetyl-1-alkyl-sn-glycero-3-phosphate + Coenzyme A  (cytosol)
   Genes: WP_000989419.1 or BC27_RS13840

4. 14-methyl-hexa-decanoyl-ACP[acyl-carrier-protein] transferase, EC 2.3.1.180
   14-methyl-hexa-decanoyl-ACP + Coenzyme A ⇌ acyl carrier protein + fa12coa,Anteiso-C17:0 CoA Anteisoheptadecanoyl-CoA  (cytosol)
   Genes: BC27_RS17710

5. 2-methylbutanoyl-CoA[acyl-carrier-protein] transferase, EC 2.3.1.180
   2-methylbutanoyl-CoA(4-) + acyl carrier protein ⇌ 2-methylbutanoyl-ACP,2-methylbutyryl-ACP + Coenzyme A  (cytosol)
   Genes: BC27_RS17710

6. 12-methyl-tetra-decanoyl-ACP[acyl-carrier-protein] transferase, EC 2.3.1.180
   12-methyl-tetra-decanoyl-ACP + Coenzyme A ⇌ acyl carrier protein + fa4coa,Anteiso-C15:0 CoA Anteisopentadecanoyl-CoA  (cytosol)
   Genes: BC27_RS17710

7. 2-methylpropionyl-CoA[acyl-carrier-protein] transferase, EC 2.3.1.180
   acyl carrier protein + isobutyryl-CoA(4-) ⇌ 2-methylpropionyl-ACP,isobutyryl-ACP + Coenzyme A  (cytosol)
   Genes: BC27_RS17710

8. 14-methyl-pentadecanoyl-ACP[acyl-carrier-protein] transferase, EC 2.3.1.180
   14-methyl-pentadecanoyl-ACP + Coenzyme A ⇌ acyl carrier protein + fa6coa,Iso-C16:0 CoA Isohexadecanoyl-CoA  (cytosol)
   Genes: BC27_RS17710

9. 15-methyl-hexa-decanoyl-ACP[acyl-carrier-protein] transferase, EC 2.3.1.180
   15-methyl-hexa-decanoyl-ACP + Coenzyme A ⇌ acyl carrier protein + fa11coa, Iso-C17:0 CoA Isoheptadecanoyl-CoA  (cytosol)
   Genes: BC27_RS17710

10. 13-methyl-tetra-decanoyl-ACP[acyl-carrier-protein] transferase, EC 2.3.1.180
   13-methyl-tetra-decanoyl-ACP + Coenzyme A ⇌ acyl carrier protein + fa3coa,Iso-C15:0 CoA Isopentadecanoyl-CoA  (cytosol)
   Genes: BC27_RS17710

11. 12-methyl-tridecanoyl-ACP[acyl-carrier-protein] transferase, EC 2.3.1.180
   12-methyl-tridecanoyl-ACP + Coenzyme A ⇌ acyl carrier protein + fa1coa,Iso-C14:0 CoA Isotetradecanoyl-CoA  (cytosol)
   Genes: BC27_RS17710

12. 3-methylbutanoyl-CoA[acyl-carrier-protein] transferase, EC 2.3.1.180
   acyl carrier protein + Isovaleryl-CoA ⇌ 3-methylbutanoyl-ACP,isovaleryl-ACP + Coenzyme A  (cytosol)
   Genes: BC27_RS17710

13. hexadecanoyl-ACP[acyl-carrier-protein] transferase, EC 2.3.1.180
   Coenzyme A + Palmitoyl-ACP (n-C16:0ACP) ⇌ acyl carrier protein + Palmitoyl-CoA (n-C16:0CoA)  (cytosol)
   Genes: BC27_RS17710

14. stearyl-ACP[acyl-carrier-protein] transferase, EC 2.3.1.180
   Coenzyme A + Octadecanoyl-ACP (n-C18:0ACP) ⇌ acyl carrier protein + Stearoyl-CoA (n-C18:0CoA)  (cytosol)
   Genes: BC27_RS17710

15. tetradecanoyl-ACP[acyl-carrier-protein] transferase, EC 2.3.1.180
   Coenzyme A + Myristoyl-ACP (n-C14:0ACP) ⇌ acyl carrier protein + Tetradecanoyl-CoA (n-C14:0CoA)  (cytosol)
   Genes: BC27_RS17710

16. myristoyl-1-acylglycerol-3-phosphate O-acyltransferase, EC 2.3.1.51
   1-tetradecanoyl-sn-glycerol 3-phosphate + Tetradecanoyl-CoA (n-C14:0CoA) → Coenzyme A + 1,2-ditetradecanoyl-sn-glycerol 3-phosphate  (cytosol)
   Genes: BC27_RS07055 or WP_001412666.1 or WP_000965712.1

17. CDP-diacylglycerol synthetase (n-C14:0), EC 2.7.7.41
   CTP + proton + 1,2-ditetradecanoyl-sn-glycerol 3-phosphate → CDP-1,2-ditetradecanoylglycerol + Diphosphate  (cytosol)
   Genes: BC27_RS15675 or BC27_RS23320 or WP_000922446.1 or WP_000890958.1

18. CDP-Diacylglycerol pyrophostatase (n-C14:0), EC 3.6.1.26
   CDP-1,2-ditetradecanoylglycerol + Water → CMP + 2 proton + 1,2-ditetradecanoyl-sn-glycerol 3-phosphate  (cytosol)
   Genes: WP_000708998.1 or BC27_RS02455

19. Phosphatidylglycerol synthase (n-C14:0), EC 2.7.8.5
   CDP-1,2-ditetradecanoylglycerol + Glycerol 3-phosphate → CMP + proton + Phosphatidylglycerophosphate (ditetradecanoyl, n-C14:0)  (cytosol)
   Genes: WP_001160187.1 or BC27_RS15680 or BC27_RS12920

20. phosphatidylglycerol phosphate phosphatase (n-C14:0), EC 3.1.3.27
   Water + Phosphatidylglycerophosphate (ditetradecanoyl, n-C14:0) → Phosphatidylglycerol (ditetradecanoyl, n-C14:0) + hydrogenphosphate  (cytosol)
   Genes: (BC27_RS21930 or WP_000154043.1) or (BC27_RS16115 or WP_001256538.1)

21. myristoyl-cardiolipin synthase, EC 2.7.8.-
   2 Phosphatidylglycerol (ditetradecanoyl, n-C14:0) ⇌ cardiolipin (tetratetradecanoyl, n-C14:0) + Glycerol  (cytosol)
   Genes: BC27_RS19960 or BC27_RS16485

22. palmitoyl-cardiolipin synthase, EC 2.7.8.-
   2 Phosphatidylglycerol (dihexadecanoyl, n-C16:0) ⇌ cardiolipin (tetrahexadecanoyl, n-C16:0) + Glycerol  (cytosol)
   Genes: BC27_RS16485 or BC27_RS19960

23. stearoyl-cardiolipin synthase, EC 2.7.8.-
   2 Phosphatidylglycerol (dioctadecanoyl, n-C18:0) ⇌ cardiolipin (tetraoctadecanoyl, n-C18:0) + Glycerol  (cytosol)
   Genes: BC27_RS19960 or BC27_RS16485

24. anteisopentadecanoyl-cardiolipin synthase, EC 2.7.8.-
   2 Phosphatidylglycerol (12-methyl-tetradecanoyl, anteiso-C15) ⇌ cardiolipin (12-methyl-tetradecanoyl, anteiso-C15) + Glycerol  (cytosol)
   Genes: BC27_RS16485 or BC27_RS19960

25. anteisoheptadecanoyl-cardiolipin synthase, EC 2.7.8.-
   2 Phosphatidylglycerol (14-methyl-hexadecanoyl, anteiso-C17) ⇌ cardiolipin (14-methyl-hexadecanoyl, anteiso-C17) + Glycerol  (cytosol)
   Genes: BC27_RS19960 or BC27_RS16485

26. isotetradecanoyl-cardiolipin synthase, EC 2.7.8.-
   2 Phosphatidylglycerol (12-methyltridecanoyl, iso-C14) ⇌ cardiolipin (12-methyl-tridecanoyl, iso-C14) + Glycerol  (cytosol)
   Genes: BC27_RS16485 or BC27_RS19960

27. isopentadecanoyl-cardiolipin synthase, EC 2.7.8.-
   2 Phosphatidylglycerol (13-methyltetradecanoyl, iso-C15) ⇌ cardiolipin (13-methyl-tetradecanoyl, iso-C15) + Glycerol  (cytosol)
   Genes: BC27_RS19960 or BC27_RS16485

28. isohexadecanoyl-cardiolipin synthase, EC 2.7.8.-
   2 Phosphatidylglycerol (14-methylpentadecanoyl, iso-C16) ⇌ cardiolipin (14-methyl-pentadecanoyl, iso-C16) + Glycerol  (cytosol)
   Genes: BC27_RS16485 or BC27_RS19960

29. isoheptadecanoyl-cardiolipin synthase, EC 2.7.8.-
   2 Phosphatidylglycerol (15-methyl-hexadecanoyl, iso-C17) ⇌ cardiolipin (15-methyl-hexadecanoyl, iso-C17) + Glycerol  (cytosol)
   Genes: BC27_RS16485 or BC27_RS19960

30. Glycerol dehydrogenase, EC 1.1.1.6
   Glycerol + Nicotinamide adenine dinucleotide → glycerone + proton + Nicotinamide adenine dinucleotide - reduced  (cytosol)
   Genes: (BC27_RS02290 or BC27_RS21130 or WP_000374012.1) or (BC27_RS02290 or BC27_RS21130 or WP_000374012.1)

31. Glycerol Kinase, EC 2.7.1.30
   ATP + Glycerol → ADP + Glycerol 3-phosphate + proton  (cytosol)
   Genes: WP_000136788.1 or BC27_RS02415

32. glycerol-3-phosphate acyltransferase (C12:0), EC 2.3.1.15
   Dodecanoyl-ACP (n-C12:0ACP) + Glycerol 3-phosphate → 1-acyl-sn-glycerol 3-phosphate(2-) + acyl carrier protein  (cytosol)
   Genes: (WP_001272796.1 or BC27_RS01810) or (BC27_RS17720 and BC27_RS06865)

33. 1-tetradecanoyl-sn-glycerol 3-phosphate O-acyltransferase (n-C12:0), EC 2.3.1.51
   1-acyl-sn-glycerol 3-phosphate(2-) + Dodecanoyl-ACP (n-C12:0ACP) → acyl carrier protein + 1,2-didodecanoyl-sn-glycerol 3-phosphate  (cytosol)
   Genes: BC27_RS07055 or WP_001412666.1 or WP_000965712.1

34. CDP-diacylglycerol synthetase (n-C12:0), EC 2.7.7.41
   CTP + proton + 1,2-didodecanoyl-sn-glycerol 3-phosphate → CDP-1,2-didodecanoylglycerol + Diphosphate  (cytosol)
   Genes: WP_000890958.1 or WP_000922446.1 or BC27_RS23320 or BC27_RS15675

35. CDP-Diacylglycerol pyrophostatase (n-C12:0), EC 3.6.1.26
   CDP-1,2-didodecanoylglycerol + Water → CMP + 2 proton + 1,2-didodecanoyl-sn-glycerol 3-phosphate  (cytosol)
   Genes: WP_000708998.1 or BC27_RS02455

36. Phosphatidylglycerol synthase (n-C12:0), EC 2.7.8.5
   CDP-1,2-didodecanoylglycerol + Glycerol 3-phosphate → CMP + proton + Phosphatidylglycerophosphate (didodecanoyl, n-C12:0)  (cytosol)
   Genes: WP_001160187.1 or BC27_RS15680 or BC27_RS12920

37. phosphatidylglycerol phosphate phosphatase (n-C14:0), EC 3.1.3.27
   Water + Phosphatidylglycerophosphate (didodecanoyl, n-C12:0) → Phosphatidylglycerol (didodecanoyl, n-C12:0) + hydrogenphosphate  (cytosol)
   Genes: (BC27_RS21930 or WP_000154043.1) or (WP_001256538.1 or BC27_RS16115)

38. Phosphatidylserine syntase (n-C12:0), EC 2.7.8.8
   CDP-1,2-didodecanoylglycerol + L-serine → CMP + proton + phosphatidylserine (didodecanoyl, n-C12:0)  (cytosol)
   Genes: BC27_RS09090

39. Phosphatidylserine decarboxylase (n-C12:0), EC 4.1.1.65
   proton + phosphatidylserine (didodecanoyl, n-C12:0) → Carbon dioxide + phosphatidylethanolamine (didodecanoyl, n-C12:0)  (cytosol)
   Genes: BC27_RS01145

40. Lysophospholipase L1 (2-acylglycerophosphotidate, n-C12:0), EC 3.1.1.5
   1-acyl-sn-glycerol 3-phosphate(2-) + Water → laurate + Glycerol 3-phosphate + proton  (cytosol)
   Genes: BC27_RS02900 or WP_000487652.1

41. glycerol-3-phosphate acyltransferase (C14:0), EC 2.3.1.15
   Glycerol 3-phosphate + Myristoyl-ACP (n-C14:0ACP) → 1-tetradecanoyl-sn-glycerol 3-phosphate + acyl carrier protein  (cytosol)
   Genes: (BC27_RS01810 or WP_001272796.1) or (BC27_RS17720 and BC27_RS06865)

42. 1-tetradecanoyl-sn-glycerol 3-phosphate O-acyltransferase (n-C14:0), EC 2.3.1.51
   1-tetradecanoyl-sn-glycerol 3-phosphate + Myristoyl-ACP (n-C14:0ACP) → acyl carrier protein + 1,2-ditetradecanoyl-sn-glycerol 3-phosphate  (cytosol)
   Genes: BC27_RS07055 or WP_001412666.1 or WP_000965712.1

43. Lysophospholipase L1 (2-acylglycerophosphotidate, n-C14:0), EC 3.1.1.5
   1-tetradecanoyl-sn-glycerol 3-phosphate + Water → Glycerol 3-phosphate + proton + tetradecanoate (n-C14:0)  (cytosol)
   Genes: WP_000487652.1 or BC27_RS02900

44. glycerol-3-phosphate acyltransferase (C14:1), EC 2.3.1.15
   Glycerol 3-phosphate + cis-tetradec-7-enoyl-[acyl-carrier protein] (n-C14:1) → 1-tetradec-7-enoyl-sn-glycerol 3-phosphate + acyl carrier protein  (cytosol)
   Genes: (WP_001272796.1 or BC27_RS01810) or (BC27_RS06865 and BC27_RS17720)

45. 1-tetradec-7-enoyl-sn-glycerol 3-phosphate O-acyltransferase (n-C14:1), EC 2.3.1.51
   1-tetradec-7-enoyl-sn-glycerol 3-phosphate + cis-tetradec-7-enoyl-[acyl-carrier protein] (n-C14:1) → acyl carrier protein + 1,2-ditetradec-7-enoyl-sn-glycerol 3-phosphate  (cytosol)
   Genes: BC27_RS07055 or WP_000965712.1 or WP_001412666.1

46. CDP-diacylglycerol synthetase (n-C14:1), EC 2.7.7.41
   CTP + proton + 1,2-ditetradec-7-enoyl-sn-glycerol 3-phosphate → CDP-1,2-ditetradec-7-enoylglycerol + Diphosphate  (cytosol)
   Genes: WP_000890958.1 or WP_000922446.1 or BC27_RS15675 or BC27_RS23320

47. CDP-Diacylglycerol pyrophostatase (n-C14:1), EC 3.6.1.26
   CDP-1,2-ditetradec-7-enoylglycerol + Water → CMP + 2 proton + 1,2-ditetradec-7-enoyl-sn-glycerol 3-phosphate  (cytosol)
   Genes: BC27_RS02455 or WP_000708998.1

48. Phosphatidylglycerol synthase (n-C14:1), EC 2.7.8.5
   CDP-1,2-ditetradec-7-enoylglycerol + Glycerol 3-phosphate → CMP + proton + Phosphatidylglycerophosphate (ditetradec-7-enoyl, n-C14:1)  (cytosol)
   Genes: WP_001160187.1 or BC27_RS15680 or BC27_RS12920

49. phosphatidylglycerol phosphate phosphatase (n-C14:1), EC 3.1.3.27
   Water + Phosphatidylglycerophosphate (ditetradec-7-enoyl, n-C14:1) → Phosphatidylglycerol (ditetradec-7-enoyl, n-C14:1) + hydrogenphosphate  (cytosol)
   Genes: (BC27_RS21930 or WP_000154043.1) or (BC27_RS16115 or WP_001256538.1)

50. Phosphatidylserine syntase (n-C14:1), EC 2.7.8.8
   CDP-1,2-ditetradec-7-enoylglycerol + L-serine → CMP + proton + phosphatidylserine (ditetradec-7-enoyl, n-C14:1)  (cytosol)
   Genes: BC27_RS09090

51. Phosphatidylserine decarboxylase (n-C14:1), EC 4.1.1.65
   proton + phosphatidylserine (ditetradec-7-enoyl, n-C14:1) → Carbon dioxide + phosphatidylethanolamine (ditetradec-7-enoyl, n-C14:1)  (cytosol)
   Genes: BC27_RS01145

52. Lysophospholipase L1 (2-acylglycerophosphotidate, n-C14:1), EC 3.1.1.5
   1-tetradec-7-enoyl-sn-glycerol 3-phosphate + Water → Glycerol 3-phosphate + proton + tetradecenoate (n-C14:1)  (cytosol)
   Genes: BC27_RS02900 or WP_000487652.1

53. glycerol-3-phosphate acyltransferase (C16:0), EC 2.3.1.15
   Glycerol 3-phosphate + Palmitoyl-ACP (n-C16:0ACP) → 1-hexadecanoyl-sn-glycerol 3-phosphate + acyl carrier protein  (cytosol)
   Genes: (BC27_RS01810 or WP_001272796.1) or (BC27_RS06865 and BC27_RS17720)

54. palmitoyl-1-acylglycerol-3-phosphate O-acyltransferase, EC 2.3.1.51
   1-hexadecanoyl-sn-glycerol 3-phosphate + Palmitoyl-CoA (n-C16:0CoA) → Coenzyme A + 1,2-dihexadecanoyl-sn-glycerol 3-phosphate  (cytosol)
   Genes: BC27_RS07055 or WP_000965712.1 or WP_001412666.1

55. CDP-diacylglycerol synthetase (n-C16:0), EC 2.7.7.41
   CTP + proton + 1,2-dihexadecanoyl-sn-glycerol 3-phosphate → CDP-1,2-dihexadecanoylglycerol + Diphosphate  (cytosol)
   Genes: WP_000922446.1 or BC27_RS23320 or BC27_RS15675 or WP_000890958.1

56. CDP-Diacylglycerol pyrophostatase (n-C16:0), EC 3.6.1.26
   CDP-1,2-dihexadecanoylglycerol + Water → CMP + 2 proton + 1,2-dihexadecanoyl-sn-glycerol 3-phosphate  (cytosol)
   Genes: WP_000708998.1 or BC27_RS02455

57. Phosphatidylglycerol synthase (n-C16:0), EC 2.7.8.5
   CDP-1,2-dihexadecanoylglycerol + Glycerol 3-phosphate → CMP + proton + Phosphatidylglycerophosphate (dihexadecanoyl, n-C16:0)  (cytosol)
   Genes: WP_001160187.1 or BC27_RS12920 or BC27_RS15680

58. phosphatidylglycerol phosphate phosphatase (n-C16:0), EC 3.1.3.27
   Water + Phosphatidylglycerophosphate (dihexadecanoyl, n-C16:0) → Phosphatidylglycerol (dihexadecanoyl, n-C16:0) + hydrogenphosphate  (cytosol)
   Genes: (BC27_RS21930 or WP_000154043.1) or (BC27_RS16115 or WP_001256538.1)

59. Phosphatidylserine syntase (n-C16:0), EC 2.7.8.8
   CDP-1,2-dihexadecanoylglycerol + L-serine → CMP + proton + phosphatidylserine (dihexadecanoyl, n-C16:0)  (cytosol)
   Genes: BC27_RS09090

60. Phosphatidylserine decarboxylase (n-C16:0), EC 4.1.1.65
   proton + phosphatidylserine (dihexadecanoyl, n-C16:0) → Carbon dioxide + phosphatidylethanolamine (dihexadecanoyl, n-C16:0)  (cytosol)
   Genes: BC27_RS01145

61. 1-hexadecanoyl-sn-glycerol 3-phosphate O-acyltransferase (n-C16:0), EC 2.3.1.51
   1-hexadecanoyl-sn-glycerol 3-phosphate + Palmitoyl-ACP (n-C16:0ACP) → acyl carrier protein + 1,2-dihexadecanoyl-sn-glycerol 3-phosphate  (cytosol)
   Genes: BC27_RS07055 or WP_000965712.1 or WP_001412666.1

62. Lysophospholipase L1 (2-acylglycerophosphotidate, n-C16:0), EC 3.1.1.5
   1-hexadecanoyl-sn-glycerol 3-phosphate + Water → Glycerol 3-phosphate + proton + Hexadecanoate (n-C16:0)  (cytosol)
   Genes: WP_000487652.1 or BC27_RS02900

63. glycerol-3-phosphate acyltransferase (C16:1), EC 2.3.1.15
   Glycerol 3-phosphate + cis-hexadec-9-enoyl-[acyl-carrier protein] (n-C16:1) → 1-hexadec-9-enoyl-sn-glycerol 3-phosphate + acyl carrier protein  (cytosol)
   Genes: (BC27_RS01810 or WP_001272796.1) or (BC27_RS17720 and BC27_RS06865)

64. 1-hexadec-7-enoyl-sn-glycerol 3-phosphate O-acyltransferase (n-C16:1), EC 2.3.1.51
   1-hexadec-9-enoyl-sn-glycerol 3-phosphate + cis-hexadec-9-enoyl-[acyl-carrier protein] (n-C16:1) → acyl carrier protein + 1,2-dihexadec-9-enoyl-sn-glycerol 3-phosphate  (cytosol)
   Genes: BC27_RS07055 or WP_001412666.1 or WP_000965712.1

65. CDP-diacylglycerol synthetase (n-C16:1), EC 2.7.7.41
   CTP + proton + 1,2-dihexadec-9-enoyl-sn-glycerol 3-phosphate → CDP-1,2-dihexadec-9-enoylglycerol + Diphosphate  (cytosol)
   Genes: BC27_RS15675 or BC27_RS23320 or WP_000922446.1 or WP_000890958.1

66. CDP-Diacylglycerol pyrophostatase (n-C16:1), EC 3.6.1.26
   CDP-1,2-dihexadec-9-enoylglycerol + Water → CMP + 2 proton + 1,2-dihexadec-9-enoyl-sn-glycerol 3-phosphate  (cytosol)
   Genes: BC27_RS02455 or WP_000708998.1

67. Phosphatidylglycerol synthase (n-C16:1), EC 2.7.8.5
   CDP-1,2-dihexadec-9-enoylglycerol + Glycerol 3-phosphate → CMP + proton + Phosphatidylglycerophosphate (dihexadec-9-enoyl, n-C16:1)  (cytosol)
   Genes: BC27_RS12920 or BC27_RS15680 or WP_001160187.1

68. phosphatidylglycerol phosphate phosphatase (n-C16:1), EC 3.1.3.27
   Water + Phosphatidylglycerophosphate (dihexadec-9-enoyl, n-C16:1) → Phosphatidylglycerol (dihexadec-9-enoyl, n-C16:1) + hydrogenphosphate  (cytosol)
   Genes: (BC27_RS21930 or WP_000154043.1) or (WP_001256538.1 or BC27_RS16115)

69. Phosphatidylserine syntase (n-C16:1), EC 2.7.8.8
   CDP-1,2-dihexadec-9-enoylglycerol + L-serine → CMP + proton + phosphatidylserine (dihexadec-9-enoyl, n-C16:1)  (cytosol)
   Genes: BC27_RS09090

70. Phosphatidylserine decarboxylase (n-C16:1), EC 4.1.1.65
   proton + phosphatidylserine (dihexadec-9-enoyl, n-C16:1) → Carbon dioxide + phosphatidylethanolamine (dihexadec-9enoyl, n-C16:1)  (cytosol)
   Genes: BC27_RS01145

71. Lysophospholipase L1 (2-acylglycerophosphotidate, n-C16:1), EC 3.1.1.5
   1-hexadec-9-enoyl-sn-glycerol 3-phosphate + Water → Glycerol 3-phosphate + proton + Hexadecenoate (n-C16:1)  (cytosol)
   Genes: WP_000487652.1 or BC27_RS02900

72. glycerol-3-phosphate acyltransferase (C18:0), EC 2.3.1.15
   Glycerol 3-phosphate + Octadecanoyl-ACP (n-C18:0ACP) → 1-octadecanoyl-sn-glycerol 3-phosphate + acyl carrier protein  (cytosol)
   Genes: (BC27_RS01810 or WP_001272796.1) or (BC27_RS06865 and BC27_RS17720)

73. stearoyl-1-acylglycerol-3-phosphate O-acyltransferase, EC 2.3.1.51
   1-octadecanoyl-sn-glycerol 3-phosphate + Stearoyl-CoA (n-C18:0CoA) → Coenzyme A + 1,2-dioctadecanoyl-sn-glycerol 3-phosphate  (cytosol)
   Genes: BC27_RS07055 or WP_000965712.1 or WP_001412666.1

74. CDP-diacylglycerol synthetase (n-C18:0), EC 2.7.7.41
   CTP + proton + 1,2-dioctadecanoyl-sn-glycerol 3-phosphate → CDP-1,2-dioctadecanoylglycerol + Diphosphate  (cytosol)
   Genes: BC27_RS15675 or BC27_RS23320 or WP_000922446.1 or WP_000890958.1

75. CDP-Diacylglycerol pyrophostatase (n-C18:0), EC 3.6.1.26
   CDP-1,2-dioctadecanoylglycerol + Water → CMP + 2 proton + 1,2-dioctadecanoyl-sn-glycerol 3-phosphate  (cytosol)
   Genes: WP_000708998.1 or BC27_RS02455

76. Phosphatidylglycerol synthase (n-C18:0), EC 2.7.8.5
   CDP-1,2-dioctadecanoylglycerol + Glycerol 3-phosphate → CMP + proton + Phosphatidylglycerophosphate (dioctadecanoyl, n-C18:0)  (cytosol)
   Genes: BC27_RS15680 or BC27_RS12920 or WP_001160187.1

77. phosphatidylglycerol phosphate phosphatase (n-C18:0), EC 3.1.3.27
   Water + Phosphatidylglycerophosphate (dioctadecanoyl, n-C18:0) → Phosphatidylglycerol (dioctadecanoyl, n-C18:0) + hydrogenphosphate  (cytosol)
   Genes: (WP_000154043.1 or BC27_RS21930) or (BC27_RS16115 or WP_001256538.1)

78. Phosphatidylserine syntase (n-C18:0), EC 2.7.8.8
   CDP-1,2-dioctadecanoylglycerol + L-serine → CMP + proton + phosphatidylserine (dioctadecanoyl, n-C18:0)  (cytosol)
   Genes: BC27_RS09090

79. Phosphatidylserine decarboxylase (n-C18:0), EC 4.1.1.65
   proton + phosphatidylserine (dioctadecanoyl, n-C18:0) → Carbon dioxide + phosphatidylethanolamine (dioctadecanoyl, n-C18:0)  (cytosol)
   Genes: BC27_RS01145

80. 1-octadecanoyl-sn-glycerol 3-phosphate O-acyltransferase (n-C18:0), EC 2.3.1.51
   1-octadecanoyl-sn-glycerol 3-phosphate + Octadecanoyl-ACP (n-C18:0ACP) → acyl carrier protein + 1,2-dioctadecanoyl-sn-glycerol 3-phosphate  (cytosol)
   Genes: WP_001412666.1 or WP_000965712.1 or BC27_RS07055

81. Lysophospholipase L1 (2-acylglycerophosphotidate, n-C18:0), EC 3.1.1.5
   1-octadecanoyl-sn-glycerol 3-phosphate + Water → Glycerol 3-phosphate + proton + octadecanoate (n-C18:0)  (cytosol)
   Genes: WP_000487652.1 or BC27_RS02900

82. glycerol-3-phosphate acyltransferase (C18:1), EC 2.3.1.15
   Glycerol 3-phosphate + cis-octadec-11-enoyl-[acyl-carrier protein] (n-C18:1) → 1-octadec-11-enoyl-sn-glycerol 3-phosphate + acyl carrier protein  (cytosol)
   Genes: (BC27_RS01810 or WP_001272796.1) or (BC27_RS17720 and BC27_RS06865)

83. 1-octadec-7-enoyl-sn-glycerol 3-phosphate O-acyltransferase (n-C18:1), EC 2.3.1.51
   1-octadec-11-enoyl-sn-glycerol 3-phosphate + cis-octadec-11-enoyl-[acyl-carrier protein] (n-C18:1) → acyl carrier protein + 1,2-dioctadec-11-enoyl-sn-glycerol 3-phosphate  (cytosol)
   Genes: BC27_RS07055 or WP_001412666.1 or WP_000965712.1

84. CDP-diacylglycerol synthetase (n-C18:1), EC 2.7.7.41
   CTP + proton + 1,2-dioctadec-11-enoyl-sn-glycerol 3-phosphate → CDP-1,2-dioctadec-11-enoylglycerol + Diphosphate  (cytosol)
   Genes: WP_000890958.1 or WP_000922446.1 or BC27_RS15675 or BC27_RS23320

85. CDP-Diacylglycerol pyrophostatase (n-C18:1), EC 3.6.1.26
   CDP-1,2-dioctadec-11-enoylglycerol + Water → CMP + 2 proton + 1,2-dioctadec-11-enoyl-sn-glycerol 3-phosphate  (cytosol)
   Genes: BC27_RS02455 or WP_000708998.1

86. Phosphatidylglycerol synthase (n-C18:1), EC 2.7.8.5
   CDP-1,2-dioctadec-11-enoylglycerol + Glycerol 3-phosphate → CMP + proton + Phosphatidylglycerophosphate (dioctadec-11-enoyl, n-C18:1)  (cytosol)
   Genes: BC27_RS12920 or BC27_RS15680 or WP_001160187.1

87. phosphatidylglycerol phosphate phosphatase (n-C18:1), EC 3.1.3.27
   Water + Phosphatidylglycerophosphate (dioctadec-11-enoyl, n-C18:1) → Phosphatidylglycerol (dioctadec-11-enoyl, n-C18:1) + hydrogenphosphate  (cytosol)
   Genes: (BC27_RS21930 or WP_000154043.1) or (WP_001256538.1 or BC27_RS16115)

88. Phosphatidylserine syntase (n-C18:1), EC 2.7.8.8
   CDP-1,2-dioctadec-11-enoylglycerol + L-serine → CMP + proton + phosphatidylserine (dioctadec-11-enoyl, n-C18:1)  (cytosol)
   Genes: BC27_RS09090

89. Phosphatidylserine decarboxylase (n-C18:1), EC 4.1.1.65
   proton + phosphatidylserine (dioctadec-11-enoyl, n-C18:1) → Carbon dioxide + phosphatidylethanolamine (dioctadec-11-enoyl, n-C18:1)  (cytosol)
   Genes: BC27_RS01145

90. Lysophospholipase L1 (2-acylglycerophosphotidate, n-C18:1), EC 3.1.1.5
   1-octadec-11-enoyl-sn-glycerol 3-phosphate + Water → Glycerol 3-phosphate + proton + octadecenoate (n-C18:1)  (cytosol)
   Genes: WP_000487652.1 or BC27_RS02900

91. anteisopentadecanoyl-glycerol-3-phosphate O-acyltransferase, EC 2.3.1.15
   fa4coa,Anteiso-C15:0 CoA Anteisopentadecanoyl-CoA + Glycerol 3-phosphate + proton → 1-anteisopentadecanoyl-sn-glycerol 3-phosphate (12-methyl-tetradecanoyl, anteiso-C15) + Coenzyme A  (cytosol)
   Genes: (BC27_RS01810 or WP_001272796.1) or (BC27_RS17720 and BC27_RS06865)

92. anteisopentadecanoyl-1-acylglycerol-3-phosphate O-acyltransferase, EC 2.3.1.51
   1-anteisopentadecanoyl-sn-glycerol 3-phosphate (12-methyl-tetradecanoyl, anteiso-C15) + fa4coa,Anteiso-C15:0 CoA Anteisopentadecanoyl-CoA → Coenzyme A + proton + 1,2-dianteisopentadecanoyl-sn-glycerol 3-phosphate (12-methyl-tetradecanoyl, anteiso-C15)  (cytosol)
   Genes: WP_001412666.1 or WP_000965712.1 or BC27_RS07055

93. anteisopentadecanoyl-phosphatidate cytidylyltransferase, EC 2.7.7.41
   CTP + proton + 1,2-dianteisopentadecanoyl-sn-glycerol 3-phosphate (12-methyl-tetradecanoyl, anteiso-C15) → CDP-1,2-dianteisopentadecanoylglycerol (12-methyl-tetradecanoyl, anteiso-C15) + Diphosphate  (cytosol)
   Genes: WP_000922446.1 or BC27_RS15675 or BC27_RS23320 or WP_000890958.1

94. anteisopentadecanoyl-CDPdiacylglycerolsn-glycerol-3-phosphate 3-phosphatidyltransferase, EC 2.7.8.5
   CDP-1,2-dianteisopentadecanoylglycerol (12-methyl-tetradecanoyl, anteiso-C15) + Glycerol 3-phosphate → CMP + proton + Phosphatidylglycerophosphate (12-methyl-tetradecanoyl, anteiso-C15)  (cytosol)
   Genes: BC27_RS12920 or BC27_RS15680 or WP_001160187.1

95. anteisopentadecanoyl-Phosphatidylglycerophosphate phosphohydrolase, EC 3.1.3.27
   Water + Phosphatidylglycerophosphate (12-methyl-tetradecanoyl, anteiso-C15) → Phosphatidylglycerol (12-methyl-tetradecanoyl, anteiso-C15) + hydrogenphosphate  (cytosol)
   Genes: (BC27_RS21930 or WP_000154043.1) or (BC27_RS16115 or WP_001256538.1)

96. anteisopentadecanoyl-CDPdiacylglycerol-serine O-phosphatidyltransferase, EC 2.7.8.8
   CDP-1,2-dianteisopentadecanoylglycerol (12-methyl-tetradecanoyl, anteiso-C15) + L-serine → CMP + proton + Phosphatidylserine (12-methyl-tetradecanoyl, anteiso-C15)  (cytosol)
   Genes: BC27_RS09090

97. anteisopentadecanoyl-phosphatidylserine decarboxylase, EC 4.1.1.65
   proton + Phosphatidylserine (12-methyl-tetradecanoyl, anteiso-C15) → Carbon dioxide + Phosphatidylethanolamine (12-methyl-tetradecanoyl, anteiso-C15)  (cytosol)
   Genes: BC27_RS01145

98. anteisoheptadecanoyl-glycerol-3-phosphate O-acyltransferase, EC 2.3.1.15
   fa12coa,Anteiso-C17:0 CoA Anteisoheptadecanoyl-CoA + Glycerol 3-phosphate → 1-anteisoheptadecanoyl-sn-glycerol 3-phosphate (14-methyl-hexadecanoyl, anteiso-C17) + Coenzyme A  (cytosol)
   Genes: (BC27_RS01810 or WP_001272796.1) or (BC27_RS17720 and BC27_RS06865)

99. anteisoheptadecanoyl-1-acylglycerol-3-phosphate O-acyltransferase, EC 2.3.1.51
   1-anteisoheptadecanoyl-sn-glycerol 3-phosphate (14-methyl-hexadecanoyl, anteiso-C17) + fa12coa,Anteiso-C17:0 CoA Anteisoheptadecanoyl-CoA → Coenzyme A + 1,2-dianteisoheptadecanoyl-sn-glycerol 3-phosphate (14-methyl-hexadecanoyl, anteiso-C17)  (cytosol)
   Genes: BC27_RS07055 or WP_001412666.1 or WP_000965712.1

100. anteisoheptadecanoyl-phosphatidate cytidylyltransferase, EC 2.7.7.41
   CTP + proton + 1,2-dianteisoheptadecanoyl-sn-glycerol 3-phosphate (14-methyl-hexadecanoyl, anteiso-C17) → CDP-1,2-dianteisoheptadecanoylglycerol (14-methyl-hexadecanoyl, anteiso-C17) + Diphosphate  (cytosol)
   Genes: WP_000890958.1 or WP_000922446.1 or BC27_RS15675 or BC27_RS23320

101. anteisoheptadecanoyl-CDPdiacylglycerolsn-glycerol-3-phosphate 3-phosphatidyltransferase, EC 2.7.8.5
   CDP-1,2-dianteisoheptadecanoylglycerol (14-methyl-hexadecanoyl, anteiso-C17) + Glycerol 3-phosphate → CMP + proton + Phosphatidylglycerophosphate (14-methyl-hexadecanoyl, anteiso-C17)  (cytosol)
   Genes: WP_001160187.1 or BC27_RS12920 or BC27_RS15680

102. anteisoheptadecanoyl-Phosphatidylglycerophosphate phosphohydrolase, EC 3.1.3.27
   Water + Phosphatidylglycerophosphate (14-methyl-hexadecanoyl, anteiso-C17) → Phosphatidylglycerol (14-methyl-hexadecanoyl, anteiso-C17) + hydrogenphosphate  (cytosol)
   Genes: (BC27_RS21930 or WP_000154043.1) or (WP_001256538.1 or BC27_RS16115)

103. anteisoheptadecanoyl-CDPdiacylglycerol-serine O-phosphatidyltransferase, EC 2.7.8.8
   CDP-1,2-dianteisoheptadecanoylglycerol (14-methyl-hexadecanoyl, anteiso-C17) + L-serine → CMP + proton + Phosphatidylserine (14-methyl-hexadecanoyl, anteiso-C17)  (cytosol)
   Genes: BC27_RS09090

104. anteisoheptadecanoyl-phosphatidylserine decarboxylase, EC 4.1.1.65
   proton + Phosphatidylserine (14-methyl-hexadecanoyl, anteiso-C17) → Carbon dioxide + Phosphatidylethanolamine (14-methyl-hexadecanoyl, anteiso-C17)  (cytosol)
   Genes: BC27_RS01145

105. isotetradecanoyl-glycerol-3-phosphate O-acyltransferase, EC 2.3.1.15
   Glycerol 3-phosphate + proton + fa1coa,Iso-C14:0 CoA Isotetradecanoyl-CoA → 1-isotetradecanoyl-sn-glycerol 3-phosphate (12-methyl-tridecanoyl, iso-C14) + Coenzyme A  (cytosol)
   Genes: (BC27_RS01810 or WP_001272796.1) or (BC27_RS17720 and BC27_RS06865)